One subsystem of SRR9219983.asm1 (Gibbons-Lab/2021_microbiome_course_data), a genome-scale metabolic model of an organism or community that the file does not name: 124 reactions and 93 genes.
The model file names no subsystems; reactions are grouped by the subsystem or pathway that their identifiers have in BiGG, VMH, KEGG or MetaCyc, so a group may be only a fragment of its pathway.

- 2',3'-Cyclic UMP + H2O → 3 UMP + H+ in the periplasm. 2',3'-cyclic-nucleotide phosphodiesterase (UMP) (periplasm) (EC 3.1.4.16), encoded by k141_199_36. Rhea 27878, 27879; KEGG R03538; MetaNetX MNXR94723.
- 3 UMP + H2O → Phosphate + Uridine in the periplasm. 3'-nucleotidase (UMP) (periplasm) (EC 3.1.3.6), encoded by k141_199_36. Rhea 27890, 27891; KEGG R01877; MetaNetX MNXR94932.
- 2',3'-Cyclic CMP + H2O → 3 CMP + H+ in the periplasm. 2',3'-cyclic-nucleotide phosphodiesterase (CMP) (periplasm) (EC 3.1.4.16), encoded by k141_199_36. Rhea 27882, 27883; KEGG R03929; MetaNetX MNXR94724.
- 3 CMP + H2O → Cytidine + Phosphate in the periplasm. 3'-nucleotidase (CMP) (periplasm) (EC 3.1.3.6), encoded by k141_199_36 or k141_202_47. Rhea 27894, 27895; KEGG R02370; MetaNetX MNXR94934.
- 2',3'-Cyclic AMP + H2O → 3 AMP + H+ in the periplasm. 2',3'-cyclic-nucleotide phosphodiesterase (AMP) (periplasm) (EC 3.1.4.16), encoded by k141_199_36. Rhea 27886, 27887; KEGG R03537; MetaNetX MNXR94722.
- 3 AMP + H2O → Adenosine + Phosphate in the periplasm. 3'-nucleotidase (AMP) (periplasm) (EC 3.1.3.6), encoded by k141_199_36 or k141_202_47. Rhea 27898, 27899; KEGG R01562; MetaNetX MNXR94935.
- 2',3'-Cyclic GMP + H2O → Guanosine 3 phosphate + H+ in the periplasm. 2',3'-cyclic-nucleotide phosphodiesterase (GMP) (periplasm) (EC 3.1.4.16), encoded by k141_199_36. Rhea 27858, 27859; KEGG R05135; MetaNetX MNXR94725.
- Guanosine 3 phosphate + H2O → Guanosine + Phosphate in the periplasm. 3'-nucleotidase (GMP) (periplasm) (EC 3.1.3.6), encoded by k141_199_36. Rhea 27862, 27863; KEGG R02148; MetaNetX MNXR94936.
- AMP + ATP ⇌ 2 ADP in the cytosol. Adenylate kinase (EC 2.7.4.3), encoded by k141_57_81. Rhea 12973, 12974; KEGG R00127; MetaNetX MNXR95450.
- AMP + GTP ⇌ ADP + GDP in the cytosol. Adentylate kinase (GTP) (EC 2.7.4.10, 2.7.4.4), encoded by k141_211_22 or k141_57_81. Rhea 29863, 29864; MetaNetX MNXR95452.
- ATP → CAMP + Diphosphate in the cytosol. Adenylate cyclase (EC 4.6.1.1), encoded by k141_122_39. Rhea 15389, 15390; KEGG R00089; MetaNetX MNXR95444.
- CAMP + H2O → AMP + H+ in the cytosol. 3',5'-cyclic-nucleotide phosphodiesterase (EC 3.1.4.17, 3.1.4.53), encoded by k141_158_4. Rhea 25277, 25278; KEGG R00191; MetaNetX MNXR95886.
- ADPribose + H2O → AMP + 2 H+ + Alpha-D-Ribose 5-phosphate in the cytosol. ADPribose diphosphatase (EC 3.6.1.13), encoded by k141_43_70. MetaNetX MNXR95480.
- 2 ATP + H+ → P1,P4-Bis(5'-adenosyl) tetraphosphate + Diphosphate in the cytosol. Ap4A synthetase (EC 2.7.7), encoded by k141_167_97. Rhea 34935, 34936; MetaNetX MNXR95858.
- P1,P4-Bis(5'-adenosyl) tetraphosphate + H2O → 2 ADP + 2 H+ in the cytosol. Ap4A hydrolase (EC 3.6.1.41), no gene assigned. Rhea 24252, 24253; KEGG R00125; MetaNetX MNXR95856.
- ATP + H2O + H+ → ITP + Ammonium in the cytosol. ATP amine hydrolysis (spontaneous) (EC 3.5.4.17, 3.5.4.18), spontaneous (no gene). Rhea 13037, 13038; KEGG R00088; MetaNetX MNXR96130.
- AMP + ITP ⇌ ADP + IDP in the cytosol. Adentylate kinase (ITP), encoded by k141_57_81. Rhea 29867, 29868; MetaNetX MNXR95453.
- H2O + ITP → H+ + IDP + Phosphate in the cytosol. Nucleoside-triphosphatase (ITP) (EC 3.6.1.5), encoded by k141_211_33. Rhea 28330, 28331; KEGG R00719; MetaNetX MNXR100892.
- H2O + ITP → H+ + IMP + Diphosphate in the cytosol. Nucleoside triphosphate pyrophosphorylase (itp) (EC 3.6.1.-, 3.6.1.8, 3.6.1.9), encoded by k141_167_82 or k141_222_34. Rhea 29399, 29400; KEGG R00720; MetaNetX MNXR102056.
- H2O + IMP → Inosine + Phosphate in the cytosol. 5'-nucleotidase (IMP) (EC 3.1.3.5, 3.1.3.99), encoded by k141_202_47. Rhea 27718, 27719; KEGG R01126; MetaNetX MNXR102030.
- Inosine + Phosphate ⇌ Hypoxanthine + Alpha-D-Ribose 1-phosphate in the cytosol. Purine-nucleoside phosphorylase (Inosine) (EC 2.4.2.1, 2.4.2.15), encoded by k141_17_47 or k141_226_118. Rhea 27646, 27647; KEGG R01863; MetaNetX MNXR103347.
- H2O + Hypoxanthine + NAD+ → H+ + NADH + Xanthine in the cytosol. Hypoxanthine dehydrogenase (EC 1.17.1.4), encoded by k141_11_20 or k141_159_108 or k141_192_46 or k141_192_47 or k141_192_49 or k141_192_51 or (k141_11_19 and k141_192_47) or (k141_11_20 and k141_159_108) or (k141_159_108 and k141_159_110) or (k141_11_19 and k141_11_20 and k141_11_21) or (k141_192_46 and k141_192_47 and k141_192_49). Rhea 24670, 24671; KEGG R01768; MetaNetX MNXR100747.
- Phosphate + Xanthosine ⇌ Alpha-D-Ribose 1-phosphate + Xanthine in the cytosol. Purine-nucleoside phosphorylase (Xanthosine) (EC 2.4.2.-, 2.4.2.1), encoded by k141_17_47 or k141_226_118. Rhea 27638, 27639; KEGG R02297; MetaNetX MNXR103349.
- Adenosine + Phosphate ⇌ Adenine + Alpha-D-Ribose 1-phosphate in the cytosol. Purine-nucleoside phosphorylase (Adenosine) (EC 2.4.2.1), encoded by k141_17_47 or k141_226_118 or k141_40_1. Rhea 27642, 27643; KEGG R01561; MetaNetX MNXR103343.
- Adenine + H2O + H+ → Hypoxanthine + Ammonium in the cytosol. Adenine deaminase (EC 3.5.4.2), encoded by k141_157_49. Rhea 23688, 23689; KEGG R01244; MetaNetX MNXR95443.
- Hypoxanthine + 5-Phospho-alpha-D-ribose 1-diphosphate → IMP + Diphosphate in the cytosol. Hypoxanthine phosphoribosyltransferase (Hypoxanthine) (EC 2.4.2.8), encoded by k141_167_91 or k141_96_9. Rhea 17973, 17974; KEGG R01132; MetaNetX MNXR100752.
- Deoxyinosine + Phosphate ⇌ 2-Deoxy-D-ribose 1-phosphate + Hypoxanthine in the cytosol. Purine-nucleoside phosphorylase (Deoxyinosine) (EC 2.4.2.1, 2.4.2.4), encoded by k141_17_47 or k141_226_118. Rhea 27750, 27751; KEGG R02748; MetaNetX MNXR103348.
- Deoxyuridine + Phosphate ⇌ 2-Deoxy-D-ribose 1-phosphate + Uracil in the cytosol. Deoxyuridine phosphorylase (EC 2.4.2.1, 2.4.2.2, 2.4.2.3, 2.4.2.4), encoded by k141_140_9 or k141_17_47 or k141_226_118. Rhea 22824, 22825; KEGG R02484; MetaNetX MNXR97818.
- Deoxyadenosine + Phosphate ⇌ 2-Deoxy-D-ribose 1-phosphate + Adenine in the cytosol. Purine-nucleoside phosphorylase (Deoxyadenosine) (EC 2.4.2.1), encoded by k141_17_47 or k141_226_118. Rhea 27742, 27743; KEGG R02557; MetaNetX MNXR103344.
- Deoxyguanosine + Phosphate ⇌ 2-Deoxy-D-ribose 1-phosphate + Guanine in the cytosol. Purine-nucleoside phosphorylase (Deoxyguanosine) (EC 2.4.2.1, 2.4.2.4), encoded by k141_17_47 or k141_226_118. Rhea 27738, 27739; KEGG R01969; MetaNetX MNXR103346.
- Phosphate + Thymidine ⇌ 2-Deoxy-D-ribose 1-phosphate + Thymine in the cytosol. Thymidine phosphorylase (EC 2.4.2.2, 2.4.2.4), encoded by k141_17_47. Rhea 16037, 16038; KEGG R01570; MetaNetX MNXR104887.
- Guanine + H2O + H+ → Ammonium + Xanthine in the cytosol. Guanine deaminase (EC 3.5.4.3), encoded by k141_192_58. Rhea 14665, 14666; KEGG R01676; MetaNetX MNXR100464.
- H2O + NAD+ + Xanthine → H+ + NADH + Urate in the cytosol. Xanthine dehydrogenase (EC 1.17.1.4), encoded by k141_192_46 or k141_192_49 or k141_192_51 or (k141_11_19 and k141_192_47) or (k141_11_20 and k141_159_108) or (k141_11_19 and k141_11_20 and k141_11_21) or (k141_192_46 and k141_192_47 and k141_192_49). Rhea 16669, 16670; KEGG R02103; MetaNetX MNXR105225.
- 5-Phospho-alpha-D-ribose 1-diphosphate + Xanthine → Diphosphate + Xanthosine 5'-phosphate in the cytosol. Xanthine phosphoribosyltransferase (EC 2.4.2.22, 2.4.2.8), encoded by k141_167_91 or k141_86_39 or k141_96_9. Rhea 10800, 10801; KEGG R02142; MetaNetX MNXR105243.
- H2O + Xanthosine 5'-phosphate → Phosphate + Xanthosine in the cytosol. 5'-nucleotidase (XMP) (EC 3.1.3.5), encoded by k141_199_36 or k141_202_47. Rhea 28530, 28531; KEGG R02719; MetaNetX MNXR102029.
- Guanine + 5-Phospho-alpha-D-ribose 1-diphosphate → GMP + Diphosphate in the cytosol. Guanine phosphoribosyltransferase (EC 2.4.2.22, 2.4.2.7, 2.4.2.8), encoded by k141_167_91 or k141_204_53 or k141_96_9. Rhea 25424, 25425; KEGG R01229; MetaNetX MNXR100409.
- ATP + GMP ⇌ ADP + GDP in the cytosol. Guanylate kinase (GMP:ATP) (EC 2.7.4.8), encoded by k141_211_22. Rhea 20780, 20781; KEGG R00332; MetaNetX MNXR100144.
- GMP + H2O → Guanosine + Phosphate in the cytosol. 5'-nucleotidase (GMP) (EC 3.1.3.5), encoded by k141_199_36 or k141_202_47 or k141_34_87. Rhea 27714, 27715; KEGG R01227; MetaNetX MNXR100381.
- Guanosine + Phosphate ⇌ Guanine + Alpha-D-Ribose 1-phosphate in the cytosol. Purine-nucleoside phosphorylase (Guanosine) (EC 2.4.2.1, 2.4.2.15), encoded by k141_17_47 or k141_226_118. Rhea 13233, 13234; KEGG R02147; MetaNetX MNXR103345.
- Phosphate + Uridine ⇌ Alpha-D-Ribose 1-phosphate + Uracil in the cytosol. Pyrimidine-nucleoside phosphorylase (uracil) (EC 2.4.2.2, 2.4.2.3), encoded by k141_140_9. Rhea 24388, 24389; KEGG R01876; MetaNetX MNXR103377.
- 5,6-dihydrouracil + NAD+ ⇌ H+ + NADH + Uracil in the cytosol. Dihydrouracil dehydrogenase (NAD) (EC 1.3.1.1), encoded by k141_6_9. Rhea 20189, 20190; KEGG R00977; MetaNetX MNXR97816.
- 5-Phospho-alpha-D-ribose 1-diphosphate + Uracil → Diphosphate + UMP in the cytosol. Uracil phosphoribosyltransferase (EC 2.4.2.9), encoded by k141_204_109 or k141_41_36. Rhea 13017, 13018; KEGG R00966; MetaNetX MNXR105142.
- H2O + UMP → Phosphate + Uridine in the cytosol. 5'-nucleotidase (UMP) (EC 3.1.3.5), encoded by k141_199_36 or k141_202_47 or k141_209_1 or k141_34_87. Rhea 29359, 29360; KEGG R00963; MetaNetX MNXR102032.
- ATP + Uridine → ADP + H+ + UMP in the cytosol. Uridine kinase  ATPUridine (EC 2.7.1.213, 2.7.1.48), encoded by k141_204_72 or k141_75_25. Rhea 16825, 16826; KEGG R00964; MetaNetX MNXR105162.
- ATP + UMP ⇌ ADP + UDP in the cytosol. UMP kinase (EC 2.7.4.14, 2.7.4.22, 2.7.4.4), encoded by k141_172_43 or k141_234_1 or k141_43_68 or (k141_172_43 and k141_43_68). Rhea 24400, 24401; KEGG R00158; MetaNetX MNXR105118.
- GTP + Uridine → GDP + H+ + UMP in the cytosol. Uridine kinase (GTP:Uridine) (EC 2.7.1.48), encoded by k141_204_72 or k141_75_25. Rhea 27650, 27651; KEGG R00968; MetaNetX MNXR105163.
- Adenine + 5-Phospho-alpha-D-ribose 1-diphosphate → AMP + Diphosphate in the cytosol. Adenine phosphoribosyltransferase (EC 2.4.2.7, 2.4.2.8), encoded by k141_167_71 or k141_167_91 or k141_204_53. Rhea 16609, 16610; KEGG R00190; MetaNetX MNXR95482.
- Cytosine + H2O + H+ → Ammonium + Uracil in the cytosol. Cytosine deaminase (EC 3.5.4.1), encoded by k141_202_42 or k141_73_35. Rhea 20605, 20606; KEGG R00974; MetaNetX MNXR96927.
- ATP + CMP ⇌ ADP + CDP in the cytosol. Cytidylate kinase (CMP) (EC 2.7.4.14, 2.7.4.25), encoded by k141_234_1 or k141_43_68. Rhea 11600, 11601; KEGG R00512; MetaNetX MNXR97047.
- ATP + CDP ⇌ ADP + CTP in the cytosol. Nucleoside-diphosphate kinase (ATP:CDP) (EC 2.7.4.6), encoded by k141_122_50 or k141_178_52 or k141_57_81. Rhea 25237, 25238; KEGG R00570; MetaNetX MNXR101936.
- CTP + H2O → CDP + H+ + Phosphate in the cytosol. Nucleoside-triphosphatase (CTP) (EC 3.6.1.15, 3.6.1.5), encoded by k141_211_33 or k141_222_34 or k141_43_23. Rhea 29387, 29388; KEGG R00569; MetaNetX MNXR102045.
- CDP + H+ + Phosphoenolpyruvate → CTP + Pyruvate in the cytosol. Pyruvate kinase(4) (EC 2.7.1.40), encoded by k141_122_50. KEGG R00572; MetaNetX MNXR103373.
- CTP + H2O → CMP + H+ + Diphosphate in the cytosol. Nucleoside triphosphate pyrophosphorylase (ctp) (EC 3.6.1.65, 3.6.1.8, 3.6.1.9), encoded by k141_167_82 or k141_39_22. Rhea 27762, 27763; KEGG R00515; MetaNetX MNXR102053.
- CTP + Reduced thioredoxin → DCTP + H2O + Oxidized thioredoxin in the cytosol. Ribonucleoside triphosphate reductase  CTP (EC 1.17.4.2), encoded by k141_167_59 or k141_167_62 or k141_35_57 or k141_44_5. KEGG R02022; MetaNetX MNXR104076.
- DCTP + H2O + H+ → DUTP + Ammonium in the cytosol. DCTP deaminase (EC 3.5.4.13), encoded by k141_172_9 or k141_41_37. Rhea 22680, 22681; KEGG R02325; MetaNetX MNXR97201.
- DUTP + H2O → DUMP + H+ + Diphosphate in the cytosol. DUTP diphosphatase (EC 3.6.1.-, 3.6.1.23, 3.6.1.9), encoded by k141_101_1 or k141_157_31 or k141_167_82. Rhea 10248, 10249; KEGG R02100; MetaNetX MNXR97822.
- DUMP + H2O → Deoxyuridine + Phosphate in the cytosol. 5'-nucleotidase (dUMP) (EC 3.1.3.5, 3.1.3.89), encoded by k141_199_36 or k141_202_47 or k141_209_1. Rhea 29355, 29356; KEGG R02102; MetaNetX MNXR102028.
- ATP + Deoxyuridine → ADP + DUMP + H+ in the cytosol. Deoxyuridine kinase (ATP:Deoxyuridine) (EC 2.7.1.145, 2.7.1.21), encoded by k141_41_30. Rhea 28206, 28207; KEGG R02099; MetaNetX MNXR97817.
- DUMP + 5,10-Methylenetetrahydrofolate → 7,8-Dihydrofolate + DTMP in the cytosol. Thymidylate synthase (EC 2.1.1.45), encoded by k141_73_85. Rhea 12104, 12105; KEGG R02101; MetaNetX MNXR104889.
- ATP + DTMP ⇌ ADP + DTDP in the cytosol. DTMP kinase (EC 2.7.4.12, 2.7.4.13, 2.7.4.9), encoded by k141_182_24. Rhea 13517, 13518; KEGG R02094; MetaNetX MNXR97804.
- ATP + DTDP ⇌ ADP + DTTP in the cytosol. Nucleoside-diphosphate kinase (ATP:dTDP) (EC 2.7.4.6), encoded by k141_178_52 or k141_57_81. Rhea 27682, 27683; KEGG R02093; MetaNetX MNXR101937.
- DTTP + H2O → DTMP + H+ + Diphosphate in the cytosol. Nucleoside triphosphate pyrophosphorylase (dttp) (EC 3.6.1.19, 3.6.1.9), encoded by k141_157_31 or k141_167_82 or k141_89_5. Rhea 28534, 28535; KEGG R11323; MetaNetX MNXR97809.
- DTMP + H2O → Phosphate + Thymidine in the cytosol. 5'-nucleotidase (dTMP) (EC 3.1.3.35, 3.1.3.5, 3.1.3.89), encoded by k141_199_36 or k141_202_47 or k141_209_1. Rhea 11080, 11081; KEGG R01569; MetaNetX MNXR102035.
- ATP + Thymidine → ADP + DTMP + H+ in the cytosol. Thymidine kinase (ATP:thymidine) (EC 2.7.1.145, 2.7.1.21), encoded by k141_182_24 or k141_41_30. Rhea 19129, 19130; KEGG R01567; MetaNetX MNXR104885.
- ATP + DUMP ⇌ ADP + DUDP in the cytosol. Uridylate kinase (dUMP) (EC 2.7.4.13, 2.7.4.4, 2.7.4.9), encoded by k141_172_43 or k141_182_24 or k141_43_126 or k141_43_68. Rhea 30655, 30656; KEGG R02098; MetaNetX MNXR105160.
- ATP + DUDP ⇌ ADP + DUTP in the cytosol. Nucleoside-diphosphate kinase (ATP:dUDP) (EC 2.7.4.6), encoded by k141_178_52 or k141_57_81. Rhea 28582, 28583; KEGG R02331; MetaNetX MNXR101938.
- ATP + DCDP ⇌ ADP + DCTP in the cytosol. Nucleoside-diphosphate kinase (ATP:dCDP) (EC 2.7.4.6), encoded by k141_178_52 or k141_57_81. Rhea 27678, 27679; KEGG R02326; MetaNetX MNXR101939.
- DCTP + H2O → DCMP + H+ + Diphosphate in the cytosol. Nucleoside triphosphate pyrophosphorylase (dctp) (EC 3.6.1.12, 3.6.1.65, 3.6.1.9), encoded by k141_157_31 or k141_167_82 or k141_39_22. Rhea 22636, 22637; KEGG R01668; MetaNetX MNXR97203.
- ATP + DCMP ⇌ ADP + DCDP in the cytosol. Cytidylate kinase (dCMP) (EC 2.7.4.13, 2.7.4.14, 2.7.4.25), encoded by k141_43_68. Rhea 25094, 25095; KEGG R01665; MetaNetX MNXR97053.
- DCMP + H2O → Deoxycytidine + Phosphate in the cytosol. 5'-nucleotidase (dCMP) (EC 3.1.3.5, 3.1.3.89), encoded by k141_199_36 or k141_202_47. Rhea 29363, 29364; KEGG R01664; MetaNetX MNXR102033.
- Deoxycytidine + H2O + H+ → Deoxyuridine + Ammonium in the cytosol. Deoxycytidine deaminase (EC 3.5.4.5), encoded by k141_140_8 or k141_210_3 or k141_41_37. Rhea 13433, 13434; KEGG R02485; MetaNetX MNXR97207.
- CTP + Flavodoxin (reduced) - obsolete → DCTP + Flavodoxin (oxidized) - obsolete + H2O in the cytosol. Ribonucleoside-triphosphate reductase (CTP) (flavodoxin), encoded by k141_167_59 or (k141_167_59 and k141_167_62). MetaNetX MNXR104077.
- CDP + Reduced thioredoxin → DCDP + H2O + Oxidized thioredoxin in the cytosol. Ribonucleoside-diphosphate reductase (CDP) (EC 1.17.4.1), encoded by k141_159_55 or k141_57_57 or k141_57_58 or (k141_159_55 and k141_57_58) or (k141_44_5 and k141_57_58) or (k141_57_57 and k141_57_58) or (k141_35_57 and k141_57_57 and k141_57_58) or (k141_44_5 and k141_57_57 and k141_57_58). KEGG R02024; MetaNetX MNXR104064.
- CDP + Glutaredoxin (reduced) → DCDP + Glutaredoxin (oxidized) + H2O in the cytosol. Ribonucleoside-diphosphate reductase (CDP) (glutaredoxin), encoded by k141_57_58. MetaNetX MNXR104065.
- 2 GTP → Cyclic diguanosine monophosphate + 2 Diphosphate in the cytosol. Diguanylate cyclase, encoded by k141_132_29 or k141_133_15 or k141_158_4 or k141_17_45 or k141_181_25 or k141_199_11 or k141_199_16 or k141_204_1 or k141_34_72 or k141_73_70 or k141_80_39 or k141_92_3. MetaNetX MNXR97353.
- GTP + 2 H2O → GMP + 2 H+ + 2 Phosphate in the cytosol. GTP diphosphohydrolase (EC 3.6.1.5), encoded by k141_204_54. MetaNetX MNXR100458.
- GTP + H2O + H+ → Ammonium + XTP in the cytosol. GTP amine hydrolysis (spontaneous), spontaneous (no gene). MetaNetX MNXR100459.
- H2O + XTP → H+ + Diphosphate + Xanthosine 5'-phosphate in the cytosol. Nucleoside triphosphate pyrophosphorylase (xtp) (EC 3.6.1.-, 3.6.1.66), encoded by k141_167_82 or k141_222_34. Rhea 28610, 28611; KEGG R02720; MetaNetX MNXR102051.
- GTP → 3',5'-Cyclic GMP + Diphosphate in the cytosol. Guanylate cyclase (EC 4.6.1.1, 4.6.1.2), encoded by k141_122_39 or k141_158_4 or k141_43_12 or k141_80_39. Rhea 13665, 13666; KEGG R00434; MetaNetX MNXR100463.
- 3',5'-Cyclic GMP + H2O → GMP + H+ in the cytosol. 3',5'-cyclic-nucleotide phosphodiesterase (EC 3.1.4.17, 3.1.4.35), encoded by k141_158_4 or k141_43_12. Rhea 16957, 16958; KEGG R01234; MetaNetX MNXR100078.
- 5-Phosphoguanylyl(3->5)guanosine + H2O → 2 GMP + H+ in the cytosol. Linear diguanylate phosphodiesterase, encoded by k141_158_4. MetaNetX MNXR101036.
- ATP + GDP ⇌ ADP + GTP in the cytosol. Nucleoside-diphosphate kinase (ATP:GDP) (EC 2.7.4.6), encoded by k141_122_50 or k141_178_52 or k141_57_81. Rhea 27686, 27687; KEGG R00330; MetaNetX MNXR96119.
- ATP + UDP ⇌ ADP + UTP in the cytosol. Nucleoside-diphosphate kinase (ATP:UDP) (EC 2.7.4.6), encoded by k141_178_52 or k141_57_81. Rhea 25098, 25099; KEGG R00156; MetaNetX MNXR101935.
- H2O + UTP → H+ + Diphosphate + UMP in the cytosol. Nucleoside triphosphate pyrophosphorylase (utp) (EC 3.6.1.8, 3.6.1.9), encoded by k141_167_82 or k141_89_5. Rhea 29395, 29396; KEGG R00662; MetaNetX MNXR102055.
- Reduced thioredoxin + UTP → DUTP + H2O + Oxidized thioredoxin in the cytosol. Ribonucleoside triphosphate reductase  UTP (EC 1.17.4.2), encoded by k141_167_59 or k141_167_62 or k141_35_57 or k141_44_5. KEGG R02023; MetaNetX MNXR104079.
- Flavodoxin (reduced) - obsolete + UTP → DUTP + Flavodoxin (oxidized) - obsolete + H2O in the cytosol. Ribonucleoside-triphosphate reductase (UTP) (flavodoxin), encoded by k141_167_59 or (k141_167_59 and k141_167_62). MetaNetX MNXR104080.
- ATP + H+ + Nicotinate D-ribonucleotide ⇌ Deamino-NAD+ + Diphosphate in the cytosol. Nicotinate-nucleotide adenylyltransferase (EC 2.7.7.1, 2.7.7.18), encoded by k141_126_10 or k141_89_29. Rhea 22860, 22861; KEGG R03005; MetaNetX MNXR101978.
- H2O + UMP → Phosphate + Uridine in the periplasm. 5'-nucleotidase (UMP) (EC 3.1.3.5), encoded by k141_199_36. Rhea 29359, 29360; KEGG R00963; MetaNetX MNXR102032.
- CMP + H2O → Cytidine + Phosphate in the cytosol. 5'-nucleotidase (CMP) (EC 3.1.3.5, 3.1.3.91), encoded by k141_199_36 or k141_202_47 or k141_34_87. Rhea 29367, 29368; KEGG R00511; MetaNetX MNXR102034.
- Cytidine + H2O + H+ → Ammonium + Uridine in the cytosol. Cytidine deaminase (EC 3.5.4.5), encoded by k141_140_8 or k141_210_3. Rhea 16069, 16070; KEGG R01878; MetaNetX MNXR97039.
- ATP + Cytidine → ADP + CMP + H+ in the cytosol. ATP:cytidine 5'-phosphotransferase (EC 2.7.1.213, 2.7.1.48), encoded by k141_204_72 or k141_75_25. Rhea 24674, 24675; KEGG R00513; MetaNetX MNXR97041.
- Cytidine + GTP → CMP + GDP + H+ in the cytosol. Cytidine kinase (GTP) (EC 2.7.1.213, 2.7.1.48), encoded by k141_204_72 or k141_75_25. Rhea 28162, 28163; KEGG R00517; MetaNetX MNXR97042.
- AMP + H2O → Adenosine + Phosphate in the cytosol. 5'-nucleotidase (AMP) (EC 3.1.3.5), encoded by k141_199_36 or k141_202_47 or k141_34_87 or k141_43_23. Rhea 29375, 29376; KEGG R00183; MetaNetX MNXR102037.
- Adenosine + H2O + H+ → Inosine + Ammonium in the cytosol. Adenosine deaminase (EC 3.5.4.4), encoded by k141_73_35. Rhea 24408, 24409; KEGG R01560; MetaNetX MNXR95432.
- Adenosine + ATP → ADP + AMP + H+ in the cytosol. Adenosine kinase (EC 2.7.1.20, 2.7.1.74), encoded by k141_216_13 or k141_57_81. Rhea 20824, 20825; KEGG R00185; MetaNetX MNXR95456.
- GTP + H2O → GDP + H+ + Phosphate in the cytosol. Nucleoside-triphosphatase (GTP) (EC 3.6.1.15, 3.6.1.5, 3.6.5.1, 3.6.5.2, 3.6.5.3, 3.6.5.4, 3.6.5.5, 3.6.5.6), encoded by k141_109_159 or k141_153_13 or k141_158_7 or k141_15_16 or k141_172_31 or k141_211_33 or k141_76_18 or k141_96_8 or (k141_122_4 and k141_153_13 and k141_61_1). Rhea 19669, 19670; KEGG R00335; MetaNetX MNXR102043.
- GTP + H2O → GMP + H+ + Diphosphate in the cytosol. Nucleoside triphosphate pyrophosphorylase (gtp) (EC 3.6.1.-, 3.6.1.8, 3.6.1.9), encoded by k141_167_82 or k141_247_19 or k141_39_22 or (k141_57_57 and k141_57_58). Rhea 29391, 29392; KEGG R00426; MetaNetX MNXR102052.
- ATP + H2O → AMP + H+ + Diphosphate in the cytosol. Nucleoside triphosphate pyrophosphorylase (atp) (EC 3.6.1.8, 3.6.1.9), encoded by k141_167_82. Rhea 14245, 14246; KEGG R00087; MetaNetX MNXR102054.
- H+ + Phosphoenolpyruvate + UDP → Pyruvate + UTP in the cytosol. Pyruvate kinase(2) (EC 2.7.1.40), encoded by k141_122_50 or k141_89_1. KEGG R00659; MetaNetX MNXR103372.
- GDP + H+ + Phosphoenolpyruvate → GTP + Pyruvate in the cytosol. Pyruvate kinase(3) (EC 2.7.1.40), encoded by k141_122_50. Rhea 30295, 30296; KEGG R00430; MetaNetX MNXR100460.
- ADP + Reduced thioredoxin → DADP + H2O + Oxidized thioredoxin in the cytosol. Ribonucleoside-diphosphate reductase (ADP) (EC 1.17.4.1), encoded by k141_159_55 or k141_57_57 or k141_57_58 or (k141_159_55 and k141_57_58) or (k141_44_5 and k141_57_58) or (k141_57_57 and k141_57_58) or (k141_35_57 and k141_57_57 and k141_57_58) or (k141_44_5 and k141_57_57 and k141_57_58). KEGG R02017; MetaNetX MNXR104060.
- ATP + DAMP ⇌ ADP + DADP in the cytosol. Deoxyadenylate kinase (EC 2.7.4.11, 2.7.4.13, 2.7.4.3), encoded by k141_57_81. Rhea 23100, 23101; KEGG R01547; MetaNetX MNXR96117.
- ATP + DADP ⇌ ADP + DATP in the cytosol. Nucleoside-diphosphate kinase (ATP:dADP) (EC 2.7.4.6), encoded by k141_178_52 or k141_57_81. Rhea 27674, 27675; KEGG R01137; MetaNetX MNXR101940.
- DATP + H2O + H+ → DITP(4-) + Ammonium in the cytosol. DATP amine hydrolysis (spontaneous), spontaneous (no gene). MetaNetX MNXR97174.
- DITP(4-) + H2O → DIDP; 2'-deoxyinosine-5'-diphosphate(3-) + H+ + Phosphate in the cytosol. Nucleoside-triphosphatase (dITP), encoded by k141_222_34. Rhea 30859, 30860; MetaNetX MNXR102040.
- DITP(4-) + H2O → DIMP C10H12N4O7P + H+ + Diphosphate in the cytosol. Nucleoside triphosphate pyrophosphorylase (ditp) (EC 3.6.1.-, 3.6.1.66), encoded by k141_167_82 or k141_222_34. Rhea 28342, 28343; KEGG R03531; MetaNetX MNXR102050.
- DIMP C10H12N4O7P + H2O → Deoxyinosine + Phosphate in the cytosol. 5'-nucleotidase (dIMP), encoded by k141_202_47. Rhea 29383, 29384; MetaNetX MNXR102031.
- DATP + H2O → DAMP + H+ + Diphosphate in the cytosol. Nucleoside triphosphate pyrophosphorylase (datp) (EC 3.6.1.19, 3.6.1.9), encoded by k141_167_82. Rhea 28334, 28335; MetaNetX MNXR97173.
- DAMP + H2O → Deoxyadenosine + Phosphate in the cytosol. 5'-nucleotidase (dAMP) (EC 3.1.3.5, 3.1.3.89), encoded by k141_199_36 or k141_202_47. Rhea 29371, 29372; KEGG R02088; MetaNetX MNXR102036.
- Deoxyadenosine + H2O + H+ → Deoxyinosine + Ammonium in the cytosol. Deoxyadenosine deaminase (EC 3.5.4.4), encoded by k141_73_35. Rhea 28190, 28191; KEGG R02556; MetaNetX MNXR97076.
- ADP + Glutaredoxin (reduced) → DADP + Glutaredoxin (oxidized) + H2O in the cytosol. Ribonucleoside-diphosphate reductase (ADP) (glutaredoxin), encoded by k141_57_58. MetaNetX MNXR104061.
- GDP + Reduced thioredoxin → DGDP + H2O + Oxidized thioredoxin in the cytosol. Ribonucleoside-diphosphate reductase (GDP) (EC 1.17.4.1), encoded by k141_159_55 or k141_57_57 or k141_57_58 or (k141_159_55 and k141_57_58) or (k141_44_5 and k141_57_58) or (k141_57_57 and k141_57_58) or (k141_35_57 and k141_57_57 and k141_57_58) or (k141_44_5 and k141_57_57 and k141_57_58). KEGG R02019; MetaNetX MNXR104062.
- ATP + DGMP ⇌ ADP + DGDP in the cytosol. Deoxyguanylate kinase (dGMP:ATP) (EC 2.7.4.12, 2.7.4.13, 2.7.4.8), encoded by k141_211_22. Rhea 12697, 12698; KEGG R02090; MetaNetX MNXR97320.
- ATP + DGDP ⇌ ADP + DGTP in the cytosol. Nucleoside-diphosphate kinase (ATP:dGDP) (EC 2.7.4.6), encoded by k141_178_52 or k141_57_81. Rhea 27690, 27691; KEGG R01857; MetaNetX MNXR96118.
- DGTP + H2O → DGMP + H+ + Diphosphate in the cytosol. Nucleoside triphosphate pyrophosphorylase (dgtp) (EC 3.6.1.-, 3.6.1.19, 3.6.1.9), encoded by k141_167_82 or k141_247_19 or k141_39_22. Rhea 28362, 28363; KEGG R01855; MetaNetX MNXR102049.
- DGMP + H2O → Deoxyguanosine + Phosphate in the cytosol. 5'-nucleotidase (dGMP) (EC 3.1.3.5, 3.1.3.89), encoded by k141_199_36 or k141_202_47. Rhea 29379, 29380; KEGG R01968; MetaNetX MNXR102038.
- DGTP + H2O → Deoxyguanosine + Inorganic triphosphate in the cytosol. Nucleoside triphosphate tripolyhydrolase (EC 3.1.5.1), encoded by k141_112_41. Rhea 15193, 15194; KEGG R01856; MetaNetX MNXR102057.
- GDP + Glutaredoxin (reduced) → DGDP + Glutaredoxin (oxidized) + H2O in the cytosol. Ribonucleoside-diphosphate reductase (GDP) (glutaredoxin), encoded by k141_57_58. MetaNetX MNXR104063.
- Reduced thioredoxin + UDP → DUDP + H2O + Oxidized thioredoxin in the cytosol. Ribonucleoside-diphosphate reductase (UDP) (EC 1.17.4.1), encoded by k141_159_55 or k141_167_82 or k141_57_57 or k141_57_58 or (k141_159_55 and k141_57_58) or (k141_44_5 and k141_57_58) or (k141_57_57 and k141_57_58) or (k141_35_57 and k141_57_57 and k141_57_58) or (k141_44_5 and k141_57_57 and k141_57_58). KEGG R02018; MetaNetX MNXR104066.
- Glutaredoxin (reduced) + UDP → DUDP + Glutaredoxin (oxidized) + H2O in the cytosol. Ribonucleoside-diphosphate reductase (UDP) (glutaredoxin), encoded by k141_57_58. MetaNetX MNXR104067.
- ATP + Reduced thioredoxin → DATP + H2O + Oxidized thioredoxin in the cytosol. Ribonucleoside triphosphate reductase  ATP (EC 1.17.4.2), encoded by k141_167_59 or k141_167_62 or k141_35_57 or k141_44_5. KEGG R02014; MetaNetX MNXR104070.
- ATP + Flavodoxin (reduced) - obsolete → DATP + Flavodoxin (oxidized) - obsolete + H2O in the cytosol. Ribonucleoside-triphosphate reductase (ATP) (flavodoxin), encoded by k141_167_59 or (k141_167_59 and k141_167_62). MetaNetX MNXR104071.
- GTP + Reduced thioredoxin → DGTP + H2O + Oxidized thioredoxin in the cytosol. Ribonucleoside triphosphate reductase  GTP (EC 1.17.4.2), encoded by k141_167_59 or k141_167_62 or k141_35_57 or k141_44_5. KEGG R02020; MetaNetX MNXR104073.
- Flavodoxin (reduced) - obsolete + GTP → DGTP + Flavodoxin (oxidized) - obsolete + H2O in the cytosol. Ribonucleoside-triphosphate reductase (GTP) (flavodoxin), encoded by k141_167_59 or (k141_167_59 and k141_167_62). MetaNetX MNXR104074.

Genes: k141_199_36, k141_202_47, k141_73_35, k141_157_49, k141_57_81, k141_211_22, k141_122_39, k141_216_13, k141_43_70, k141_167_71, k141_167_91, k141_204_53, k141_167_97, k141_202_42, k141_140_8, k141_210_3, k141_204_72, k141_75_25, k141_234_1, k141_43_68, k141_172_9, k141_41_37, k141_132_29, k141_133_15, k141_158_4, k141_17_45, k141_181_25, k141_199_11, k141_199_16, k141_204_1, k141_34_72, k141_73_70, k141_80_39, k141_92_3, k141_182_24, k141_6_9, k141_41_30, k141_140_9, k141_17_47, k141_226_118, k141_101_1, k141_157_31, k141_167_82, k141_204_54, k141_43_12, k141_192_58, k141_96_9, k141_11_20, k141_159_108, k141_192_46, k141_192_47, k141_192_49, k141_192_51, k141_11_19, k141_159_110, k141_11_21, k141_122_50, k141_178_52, k141_126_10, k141_89_29, k141_209_1, k141_34_87, k141_43_23, k141_211_33, k141_222_34, k141_109_159, k141_153_13, k141_158_7, k141_15_16, k141_172_31, k141_76_18, k141_96_8, k141_122_4, k141_61_1, k141_247_19, k141_39_22, k141_57_57, k141_57_58, k141_89_5, k141_112_41, k141_40_1, k141_89_1, k141_159_55, k141_44_5, k141_35_57, k141_167_59, k141_167_62, k141_73_85, k141_172_43, k141_204_109, k141_41_36, k141_43_126, k141_86_39

Subsystem: Nucleotide Salvage Pathway